Nitrogen metabolism - Bacillus velezensis SQR9
KEGG pathway bamy00910
Organism: Bacillus velezensis SQR9 (Prokaryotes > Bacteria > Bacilli > Bacillus)
The steps and any description are KEGG's general ones. This genome's genes are matched to them by orthology.
Class: Metabolism > Energy metabolism

[Assimilatory nitrate reduction, nitrate => ammonia (module M00531, complete in this genome)]
Step 1: Nitrate <=> Nitrite. Nitrite + Acceptor + H2O <=> Nitrate + Reduced acceptor (R00798, EC 1.7.99.-). Catalysed by nitrate reductase / nitrite oxidoreductase, alpha subunit: narG (V529_37120); nitrate reductase / nitrite oxidoreductase, beta subunit: narH (V529_37110); assimilatory nitrate reductase catalytic subunit: nasC (V529_03150); nitrate reductase gamma subunit: narI (V529_37090).
Step 2: Nitrite => Ammonia. Ammonia + 3 NAD+ + 2 H2O <=> Nitrite + 3 NADH + 3 H+ (R00787, EC 1.7.1.4). Catalysed by nitrite reductase [NAD(P)H] small subunit: nasE (V529_03130); nitrite reductase [NAD(P)H] large subunit: nasD (V529_03140), nasB (V529_03160). Alternatively: Ammonia + 3 NADP+ + 2 H2O <=> Nitrite + 3 NADPH + 3 H+ (R00789, EC 1.7.1.4). Catalysed by nitrite reductase [NAD(P)H] small subunit: nasE; nitrite reductase [NAD(P)H] large subunit: nasD, nasB.

[Further reactions]
Nitrate => Nitrite. Nitrate + Hydroquinone <=> Nitrite + Quinone + H2O (R09497, EC 1.7.5.1). Catalysed by nitrate reductase / nitrite oxidoreductase, alpha subunit: narG; nitrate reductase / nitrite oxidoreductase, beta subunit: narH; nitrate reductase gamma subunit: narI.
Ammonia => L-Glutamine. ATP + L-Glutamate + Ammonia <=> ADP + Orthophosphate + L-Glutamine (R00253, EC 6.3.1.2). Catalysed by glutamine synthetase: glnA (V529_16900).
L-Glutamate <=> Ammonia. L-Glutamate + NAD+ + H2O <=> 2-Oxoglutarate + Ammonia + NADH + H+ (R00243, EC 1.4.1.2). Catalysed by glutamate dehydrogenase: gudB (V529_23810), rocG (V529_37720).
L-Glutamate <=> Ammonia. L-Glutamate + NADP+ + H2O <=> 2-Oxoglutarate + Ammonia + NADPH + H+ (R00248, EC 1.4.1.13). Catalysed by glutamate synthase (NADPH) large chain: gltA (V529_18910); glutamate synthase (NADPH) small chain: gltD (V529_18900).
L-Glutamine => L-Glutamate. 2 L-Glutamate + NADP+ <=> L-Glutamine + 2-Oxoglutarate + NADPH + H+ (R00114, EC 1.4.1.13). Catalysed by glutamate synthase (NADPH) large chain: gltA; glutamate synthase (NADPH) small chain: gltD.
CO2 => HCO3-. HCO3- + H+ <=> CO2 + H2O (R10092, EC 4.2.1.1). Catalysed by carbonic anhydrase: ytiB (V529_30510), yvdA (V529_34590); carbonic anhydrase: V529_30340.
2-Nitropropane => Nitrite. Ethylnitronate + Oxygen + Reduced FMN <=> Acetaldehyde + Nitrite + FMN + H2O (R00025, EC 1.13.12.16). Catalysed by nitronate monooxygenase: V529_30890.

[Other genes on the map]
nasA (V529_03170): MFS transporter, NNP family, nitrate/nitrite transporter [K02575]
narK (V529_37160): MFS transporter, NNP family, nitrate/nitrite transporter [K02575]

[Modules complete in this genome]
Assimilatory nitrate reduction, nitrate => ammonia (M00531)
